Steroid biosynthesis in Scheffersomyces stipitis (strain ATCC 58785 / CBS 6054 / NBRC 10063 / NRRL Y-11545)
Subsystem of Path2Models BMID000000141041, a genome-scale metabolic model of Scheffersomyces stipitis (strain ATCC 58785 / CBS 6054 / NBRC 10063 / NRRL Y-11545). It holds 23 reactions and 16 genes.
The model assigns no subsystems; reactions are grouped by the KEGG pathway of their KEGG reaction, so a group may be only a fragment of its pathway. Arrows are two-way because the pipeline did not curate directions.

- 2 H(+) + 5-dehydroavenasterol <=> avenasterol in the intracellular. R07486 (EC 1.14.21.6, 1.3.3.-), encoded by ERG3 [PICST_28450]. KEGG R07486.
- 2 H2O + cholesta-5,7-dien-3beta-ol + NAD(+) <=> H(+) + NADH(2-) + dioxygen + 5alpha-cholest-7-en-3beta-ol in the intracellular. 5alpha-cholest-7-en-3beta-ol, NADH:oxygen 5-oxidoreductase (EC 1.14.21.6), encoded by ERG3 [PICST_28450]. KEGG R03310.
- 2 H2O + NADP(+) + cholesta-5,7-dien-3beta-ol <=> H(+) + dioxygen + NADPH + 5alpha-cholest-7-en-3beta-ol in the intracellular. 5alpha-cholest-7-en-3beta-ol, NADPH:oxygen 5-oxidoreductase (EC 1.14.21.6, 1.3.3.2), encoded by ERG3 [PICST_28450]. KEGG R07215.
- 4 H2O + formate + 3 NADP(+) + 4α-methyl-5α-ergosta-8,14,24(28)-trien-3β-ol <=> 2 H(+) + obtusifoliol + 3 dioxygen + 3 NADPH in the intracellular. sterol,NADPH:oxygen oxidoreductase (14-methyl cleaving) (EC 1.14.13.70), encoded by ERG11 [PICST_63421]. KEGG R05731.
- 4 H2O + 4α-carboxy-4β-methyl-5α-cholesta-8,24-dien-3β-ol + 3 NADP(+) <=> 2 H(+) + 3 dioxygen + 3 NADPH + 14-demethyllanosterol in the intracellular. R07509 (EC 1.14.13.72), encoded by ERG251 [PICST_74706] or ERG25 [PICST_78360]. KEGG R07509.
- H(+) + 4,4-dimethyl-5alpha-cholesta-8,14,24-trien-3beta-ol + NADPH <=> NADP(+) + 14-demethyllanosterol in the intracellular. 4,4-dimethyl-5a-cholesta-8,24-dien-3b-ol:NADP+ D14-oxidoreductase (EC 1.3.1.70), encoded by ERG24 [PICST_36016]. KEGG R05639.
- H(+) + ergosta-5,7,22,24(28)-tetraen-3beta-ol + NADPH <=> NADP(+) + ergosterol in the intracellular. ergosterol:NADP+ Delta24(24(1))-oxidoreductase (EC 1.3.1.71), encoded by ERG4 [PICST_29811]. KEGG R05641.
- H(+) + ergosta-5,7,22,24(28)-tetraen-3beta-ol + NADPH <=> NADP(+) + ergosta-5,7,24(28)-trien-3beta-ol in the intracellular. R07506, encoded by ERG5 [PICST_73043]. KEGG R07506.
- H(+) + ergosta-5,7,24(28)-trien-3beta-ol + NADPH <=> NADP(+) + episterol in the intracellular. 5alpha-cholest-7-en-3beta-ol, NAD(P)H:oxygen 5-oxidoreductase (EC 1.14.21.6), encoded by ERG3 [PICST_28450]. KEGG R07505.
- fecosterol <=> episterol in the intracellular. R07497, encoded by ERG2 [PICST_73274]. KEGG R07497.
- episterol <=> ergosta-5,7,24(28)-trien-3beta-ol in the intracellular. R07491 (EC 1.14.21.6), encoded by ERG3 [PICST_28450]. KEGG R07491.
- H(+) + NADPH + 4α-methyl-5α-ergosta-8,14,24(28)-trien-3β-ol <=> NADP(+) + 4α-methyl-5α-ergosta-8,24-dien-3β-ol in the intracellular. R07483 (EC 1.3.1.70), encoded by ERG24 [PICST_36016]. KEGG R07483.
- CO(2) + 3-dehydro-4-methylzymosterol + NADPH <=> 4α-carboxy-4β-methyl-5α-cholesta-8,24-dien-3β-ol + NADP(+) in the intracellular. R07494 (EC 1.1.1.170), encoded by ERG26 [PICST_71224]. KEGG R07494.
- 2 H(+) + 3 dioxygen + lanosterol + 3 NADPH <=> 4,4-dimethyl-5alpha-cholesta-8,14,24-trien-3beta-ol + 4 H2O + formate + 3 NADP(+) in the intracellular. Lanosterol,NADPH:oxygen oxidoreductase (14-methyl cleaving) (EC 1.14.13.70), encoded by ERG11 [PICST_63421]. KEGG R05640.
- H(+) + 3-dehydro-4-methylzymosterol + NADPH <=> 4alpha-methylzymosterol + NADP(+) in the intracellular. 4alpha-methylzymosterol:NADP+ 3-oxidoreductase (EC 1.1.1.270), encoded by ERG27 [PICST_61325]. KEGG R07495.
- H(+) + presqualene diphosphate + NADPH <=> diphosphate(3-) + squalene + NADP(+) in the intracellular. presqualene-diphosphate diphosphate-lyase (reducing, squalene-forming) (EC 1.3.1.-, 1.3.1.96, 2.5.1.21), encoded by ERG9 [PICST_83429]. KEGG R02872.
- H(+) + squalene + dioxygen + NADPH <=> (S)-2,3-epoxysqualene + H2O + NADP(+) in the intracellular. squalene,NADPH:oxygen oxidoreductase (2,3-epoxidizing) (EC 1.14.13.132, 1.14.99.7), encoded by ERG1 [PICST_75910]. KEGG R02874.
- (S)-2,3-epoxysqualene <=> lanosterol in the intracellular. (S)-2,3-Epoxysqualene mutase (cyclizing, lanosterol-forming) (EC 5.4.99.7), encoded by ERG7 [PICST_77382]. KEGG R03199.
- 2 Farnesyl diphosphate <=> diphosphate(3-) + presqualene diphosphate in the intracellular. farnesyl-diphosphate:farnesyl-diphosphate farnesyltransferase (EC 2.5.1.-, 2.5.1.103, 2.5.1.21, 2.5.1.96), encoded by ERG9 [PICST_83429]. KEGG R00702.
- H(+) + S-adenosyl-L-homocysteine + 24-methylenecycloartanol <=> cycloartenol + S-adenosyl-L-methionine in the intracellular. R07481 (EC 2.1.1.41), encoded by ERG6 [PICST_80971]. KEGG R07481.
- H(+) + fecosterol + S-adenosyl-L-homocysteine <=> S-adenosyl-L-methionine + zymosterol in the intracellular. S-Adenosyl-L-methionine:zymosterol C-methyltransferase (EC 2.1.1.41), encoded by ERG6 [PICST_80971]. KEGG R04427.
- H2O + cholesterol ester <=> cholesterol + fatty acid anion in the intracellular. cholesterol ester acylhydrolase (EC 3.1.1.13), encoded by PICST_40606. KEGG R01462.
- cholesterol + acyl-CoA <=> CoA + cholesterol ester in the intracellular. Acyl-CoA:cholesterol O-acyltransferase (EC 2.3.1.26), encoded by ARE2 [PICST_33115]. KEGG R01461.

Genes: ERG3, ERG4, ERG5, ERG2, ERG11, ERG24, ERG6, ERG7, ERG26, ERG251, ERG25, ERG27, PICST_40606, ARE2, ERG9, ERG1